Transport Inner Membrane in an organism or community that the file does not name
Subsystem of 118 (SBRG/bigg_models), a genome-scale metabolic model of an organism or community that the file does not name. It holds 6 reactions and 3 genes.

- Aminoimidazole-riboside [periplasm] <=> Aminoimidazole-riboside [cytosol]. Aminoimidazole riboside facilitated transport periplasm, no gene assigned.
- H+ [periplasm] + L-Fucose [periplasm] <=> H+ [cytosol] + L-Fucose [cytosol]. L-fucose transport via proton symport (periplasm), encoded by fucP.
- L-tartrate [periplasm] <=> L-tartrate [cytosol]. Tartrate facilitated transport periplasm, no gene assigned.
- H+ [periplasm] + 4-Hydroxyphenylacetate [periplasm] => H+ [cytosol] + 4-Hydroxyphenylacetate [cytosol]. 4 hydroxyphenylacetate transport in via proton symport periplasm, encoded by ECBD_3672.
- ATP [cytosol] + L-Cystine [periplasm] + H2O [cytosol] => ADP [cytosol] + L-Cystine [cytosol] + H+ [cytosol] + Phosphate [cytosol]. L cystine uptake via ABC system periplasm (EC 3.6.3.21), no gene assigned.
- 2 H+ [periplasm] + Oxaloacetate [periplasm] => 2 H+ [cytosol] + Oxaloacetate [cytosol]. Oxaloacetate transport via proton symport 2 H  periplasm, encoded by ECBD_0211.

Genes: fucP, ECBD_3672, ECBD_0211